apigeninidin 5-O-glucoside biosynthesis in an organism or community that the file does not name
Subsystem of B_producta (DriesClose/Validation-PaRMMoSaHN), a genome-scale metabolic model of an organism or community that the file does not name. It holds 3 reactions and 1 gene.

1. (2S)-Flavan-4-ol:NADP+ 4-oxidoreductase (rxn02709_c0), EC 1.1.1.234
   NADP + (2S)-Flavan-4-ol <=> H+ + NADPH + (2S)-Flavanone  (cytosol)
   Genes: OCPOBL_03325

2. (2S)-flavan-4-ol:NADP+ 4-oxidoreductase (rxn03352_c0), EC 1.1.1.234
   NADP + Luteoforol <=> H+ + NADPH + Eriodictyol  (cytosol)
   Genes: OCPOBL_03325

3. (2S)-flavan-4-ol:NADP+ 4-oxidoreductase (rxn04462_c0), EC 1.1.1.234
   H+ + NADPH + Naringenin <=> NADP + Apiforol  (cytosol)
   Genes: OCPOBL_03325